Pathway: Flagellar assembly - Staphylococcus sp. NRL 16/872
KEGG pathway staz02040
Organism: Staphylococcus sp. NRL 16/872 (Prokaryotes > Bacteria > Bacilli > Staphylococcus)
Genes are placed on KEGG's reference pathway by orthology. The organism may not use every step.
Only part of this genome's gene assignments is listed here.
Class: Cellular Processes > Cell motility

## Genes
  rpoD (MT340_006605): RNA polymerase primary sigma factor [K03086]
